Starch and sucrose metabolism in an organism or community that the file does not name
Subsystem of SRR9220737.asm1 (Gibbons-Lab/2021_microbiome_course_data), a genome-scale metabolic model of an organism or community that the file does not name. It holds 12 reactions and 11 genes.
The model file names no subsystems; reactions are grouped by the subsystem or pathway that their identifiers have in BiGG, VMH, KEGG or MetaCyc, so a group may be only a fragment of its pathway.

reaction | equation | compartment | EC | gene rule | PMID
6PHBG_2 | Cellobiose 6 phosphate C12H21O14P + H2O → D-Glucose 6-phosphate + D-Glucose + 2 H+ | cytosol | - | k141_22_110 | -
Maltose 6  phosphate glucosidase | H2O + Maltose 6'-phosphate ⇌ D-Glucose 6-phosphate + D-Glucose | cytosol | 3.2.1.122 | k141_22_110 | -
Beta-glucosidase | Cellobiose + H2O ⇌ 2 D-Glucose | cytosol | 3.2.1.21, 3.2.1.74 | k141_12_28 or k141_12_37 or k141_22_110 | -
FFSD_2 | H2O + Sucrose 6-phosphate → Beta-D-fructose + D-Glucose 6-phosphate | cytosol | - | k141_12_78 | -
RXN-12960 | ATP + Maltose ⇌ ADP + H+ + Alpha-maltose 1-phosphate | cytosol | - | k141_13_6 | -
Maltosyltransferase  4 units specific | 2 Alpha-maltose 1-phosphate → Glycogen 4 units linear glucan + 2 Phosphate | cytosol | - | k141_17_67 | -
1 4 alpha glucan branching enzyme  glyg4n   bglyg4n | Glycogen 4 units linear glucan → Branching glycogen 4 units | cytosol | - | k141_33_217 | -
Glycogen debranching enzyme  bglyg4n   glyg4n | Branching glycogen 4 units → Glycogen 4 units linear glucan | cytosol | - | k141_33_251 | -
Isoamylase | Branching glycogen 4 units + H2O → Maltotetraose | cytosol | - | k141_33_251 | -
Alpha glucosidase | H2O + Maltose → 2 D-Glucose | cytosol | 3.2.1.20 | k141_13_6 or k141_6_10 | -
MNXR86162 | Maltose + Phosphate → H2O + Maltose 6'-phosphate | cytosol | - | k141_22_76 | -
PGMT_2 | Beta D Glucose 1 phosphate → D-Glucose 6-phosphate | cytosol | - | k141_33_505 | -

Genes: k141_22_110, k141_12_28, k141_12_37, k141_12_78, k141_33_217, k141_33_251, k141_13_6, k141_6_10, k141_17_67, k141_22_76, k141_33_505